One subsystem of AGORA2 Blautia luti DSM 14534, a genome-scale metabolic model of Blautia luti DSM 14534, version 2.01: 20 reactions and 15 genes.

1. (R)-2,3-Dihydroxy-3-methylpentanoate:NADP+ oxidoreductase, EC 1.1.1.86
   (R)-2,3-Dihydroxy-3-methylpentanoate + NADP+ <-> (R)-3-Hydroxy-3-methyl-2-oxopentanoate + H+ + NADPH  (cytosol)
   Genes: Blautia_luti_DSM_14534.RAST.CDS.783

2. (S)-2-Aceto-2-hydroxybutanoate isomerase, EC 1.1.1.86, 5.4.99.3
   (S)-2-Aceto-2-hydroxybutanoate <-> (R)-3-Hydroxy-3-methyl-2-oxopentanoate  (cytosol)
   Genes: Blautia_luti_DSM_14534.RAST.CDS.783

3. dihydroxy-acid dehydratase (2,3-dihydroxy-3-methylbutanoate), EC 4.2.1.9
   (R)-2,3-Dihydroxy-3-methylbutanoate -> 3-methyl-2-oxobutanoate + H2O  (cytosol)
   Genes: Blautia_luti_DSM_14534.RAST.CDS.2020

4. 3-methyl-2-oxobutanoate synthase, EC 2.3.3.13, 4.1.3.12
   3-Carboxy-3-hydroxy-4-methylpentanoate + CoA + H+ <-> 3-methyl-2-oxobutanoate + Acetyl-CoA + H2O  (cytosol)
   Genes: Blautia_luti_DSM_14534.RAST.CDS.1921

5. Valine Transaminase, EC 2.6.1.42, 2.6.1.6
   2-Oxoglutarate + L-valine <-> 3-methyl-2-oxobutanoate + L-glutamate  (cytosol)
   Genes: Blautia_luti_DSM_14534.RAST.CDS.240

6. Isoleucine Transaminase, EC 2.6.1.42
   2-Oxoglutarate + L-isoleucine <-> 3-methyl-2-oxopentanoate + L-glutamate  (cytosol)
   Genes: Blautia_luti_DSM_14534.RAST.CDS.240

7. 2-oxoisovalerate dehydrogenase (acylating; 3-methyl-2-oxopentanoate), EC 1.2.1.25
   3-methyl-2-oxopentanoate + CoA + NAD+ -> 2-methylbutanoyl-CoA(4-) + CO2 + NADH  (cytosol)

8. Leucine Transaminase, EC 2.6.1.42, 2.6.1.6, 2.6.1.67
   2-Oxoglutarate + L-leucine <-> 4-methyl-2-oxopentanoate + L-glutamate  (cytosol)
   Genes: Blautia_luti_DSM_14534.RAST.CDS.240

9. 2-oxoisovalerate dehydrogenase (acylating; 4-methyl-2-oxopentaoate), EC 1.2.1.25
   4-methyl-2-oxopentanoate + CoA + NAD+ <-> CO2 + Isovaleryl-CoA + NADH  (cytosol)

10. Dihydroxy-acid dehydratase (2,3-dihydroxy-3-methylpentanoate), EC 4.2.1.9
   (R)-2,3-Dihydroxy-3-methylpentanoate -> 3-methyl-2-oxopentanoate + H2O  (cytosol)
   Genes: Blautia_luti_DSM_14534.RAST.CDS.2020

11. 3-isopropylmalate dehydrogenase (EC 1.1.1.85)
   3-Carboxy-2-hydroxy-4-methylpentanoate + NAD+ <-> 3-Carboxy-4-methyl-2-oxopentanoate + H+ + NADH  (cytosol)
   Genes: Blautia_luti_DSM_14534.RAST.CDS.2021

12. 3-isopropylmalate dehydratase, EC 4.2.1.33
   3-Carboxy-2-hydroxy-4-methylpentanoate <-> 2-Isopropylmaleate + H2O  (cytosol)
   Genes: (Blautia_luti_DSM_14534.RAST.CDS.2524 or Blautia_luti_DSM_14534.RAST.CDS.2522) or (Blautia_luti_DSM_14534.RAST.CDS.2521 or Blautia_luti_DSM_14534.RAST.CDS.2523) or ((Blautia_luti_DSM_14534.RAST.CDS.2523 or Blautia_luti_DSM_14534.RAST.CDS.2521) and (Blautia_luti_DSM_14534.RAST.CDS.2522 or Blautia_luti_DSM_14534.RAST.CDS.2524))

13. 2-isopropylmalate hydratase, EC 4.2.1.33
   2-Isopropylmaleate + H2O <-> 3-Carboxy-3-hydroxy-4-methylpentanoate  (cytosol)
   Genes: (Blautia_luti_DSM_14534.RAST.CDS.2524 or Blautia_luti_DSM_14534.RAST.CDS.2522) or (Blautia_luti_DSM_14534.RAST.CDS.2521 or Blautia_luti_DSM_14534.RAST.CDS.2523) or ((Blautia_luti_DSM_14534.RAST.CDS.2521 or Blautia_luti_DSM_14534.RAST.CDS.2523) and (Blautia_luti_DSM_14534.RAST.CDS.2522 or Blautia_luti_DSM_14534.RAST.CDS.2524))

14. ketol-acid reductoisomerase (2,3-dihydroxy-3-methylbutanoate), EC 1.1.1.86
   (R)-2,3-Dihydroxy-3-methylbutanoate + NADP+ <-> (S)-2-Acetolactate + H+ + NADPH  (cytosol)
   Genes: Blautia_luti_DSM_14534.RAST.CDS.783

15. 2-Acetolactate pyruvate-lyase (carboxylating), EC 2.2.1.6
   (S)-2-Acetolactate + Thiamine diphosphate <-> Hydroxy ethyl Thiamin diphosphate + Pyruvate  (cytosol)
   Genes: (Blautia_luti_DSM_14534.RAST.CDS.1524 or Blautia_luti_DSM_14534.RAST.CDS.782) and (Blautia_luti_DSM_14534.RAST.CDS.2440 or Blautia_luti_DSM_14534.RAST.CDS.2019 or Blautia_luti_DSM_14534.RAST.CDS.1525)

16. (S)-2-Aceto-2-hydroxybutanoate pyruvate-lyase (carboxylating), EC 2.2.1.6
   2-Oxobutanoate + Hydroxy ethyl Thiamin diphosphate <-> (S)-2-Aceto-2-hydroxybutanoate + Thiamine diphosphate  (cytosol)
   Genes: (Blautia_luti_DSM_14534.RAST.CDS.1524 or Blautia_luti_DSM_14534.RAST.CDS.782) and (Blautia_luti_DSM_14534.RAST.CDS.1525 or Blautia_luti_DSM_14534.RAST.CDS.2019 or Blautia_luti_DSM_14534.RAST.CDS.2440)

17. pyruvatethiamin diphosphate acetaldehydetransferase, EC 2.2.1.6
   H+ + Pyruvate + Thiamine diphosphate -> CO2 + Hydroxy ethyl Thiamin diphosphate  (cytosol)
   Genes: (Blautia_luti_DSM_14534.RAST.CDS.2440 or Blautia_luti_DSM_14534.RAST.CDS.1525 or Blautia_luti_DSM_14534.RAST.CDS.2019) and (Blautia_luti_DSM_14534.RAST.CDS.1524 or Blautia_luti_DSM_14534.RAST.CDS.782)

18. (S)-2-Acetolactate isomerase, EC 5.4.99.3, 1.1.1.86
   (S)-2-Acetolactate <-> 2-Oxo-3-hydroxyisovalerate  (cytosol)
   Genes: Blautia_luti_DSM_14534.RAST.CDS.783

19. ketol-acid reductoisomerase (2,3-dihydroxy-3-methylbutanoate), EC 1.1.1.86
   (R)-2,3-Dihydroxy-3-methylbutanoate + NADP+ <-> 2-Oxo-3-hydroxyisovalerate + H+ + NADPH  (cytosol)
   Genes: Blautia_luti_DSM_14534.RAST.CDS.783

20. methylmalonate-semialdehyde dehydrogenase (propanol), EC 1.2.1.27
   CoA + NAD+ + Propanal -> H+ + NADH + Propanoyl-CoA  (cytosol)
   Genes: Blautia_luti_DSM_14534.RAST.CDS.1486

Genes: Blautia_luti_DSM_14534.RAST.CDS.783, Blautia_luti_DSM_14534.RAST.CDS.1921, Blautia_luti_DSM_14534.RAST.CDS.1524, Blautia_luti_DSM_14534.RAST.CDS.782, Blautia_luti_DSM_14534.RAST.CDS.1525, Blautia_luti_DSM_14534.RAST.CDS.2019, Blautia_luti_DSM_14534.RAST.CDS.2440, Blautia_luti_DSM_14534.RAST.CDS.2020, Blautia_luti_DSM_14534.RAST.CDS.240, Blautia_luti_DSM_14534.RAST.CDS.2021, Blautia_luti_DSM_14534.RAST.CDS.2524, Blautia_luti_DSM_14534.RAST.CDS.2522, Blautia_luti_DSM_14534.RAST.CDS.2521, Blautia_luti_DSM_14534.RAST.CDS.2523, Blautia_luti_DSM_14534.RAST.CDS.1486

Subsystem: Valine, leucine, and isoleucine metabolism